AGORA2 Escherichia coli DEC7B: Benzoate degradation
Organism: Escherichia coli DEC7B
3 reactions and 2 genes.

1. 3-oxoadipyl-CoA thiolase (3OXCOAT), EC 2.3.1.174
   Coenzyme A + 3-Oxoadipyl-CoA -> Acetyl-CoA + Succinyl-CoA  (cytosol)

2. 1,2-dihydrodihydroxybenzoate dehydrogenase (BZDIOLDH), EC 1.3.1.25
   cis-1,2-dihydroxycyclohexa-3,5-diene-1-carboxylate + Nicotinamide adenine dinucleotide -> Catechol + Carbon dioxide + proton + Nicotinamide adenine dinucleotide - reduced  (cytosol)
   Genes: WP_000347664.1

3. benzoylformate carboxy-lyase (BZLFCL)
   Benzoylformate + proton <-> Benzaldehyde + Carbon dioxide  (cytosol)
   Genes: ECDEC7B_RS14730

Genes: WP_000347664.1, ECDEC7B_RS14730